AGORA2 Helicobacter pylori GAM119Bi: NAD metabolism
Organism: Helicobacter pylori GAM119Bi
16 reactions and 11 genes.
Reactions are grouped by the subsystem they have in other AGORA2 strains.

- L-aspartate + Fumarate → proton + Iminoaspartate + Succinate in the cytoplasm. L-aspartate oxidase (EC 1.4.3.16), no gene assigned.
- Dihydroxyacetone phosphate + Iminoaspartate → 2 Water + hydrogenphosphate + quinolinate(2-) in the cytoplasm. quinolinate synthase (EC 4.1.99.-), encoded by 1159028.3.87.peg.
- 2 proton + 5-Phospho-alpha-D-ribose 1-diphosphate + quinolinate(2-) → Carbon dioxide + Nicotinate D-ribonucleotide + Diphosphate in the cytoplasm. Nicotinate-Nucleotide Diphosphorylase (Carboxylating) (EC 2.4.2.19), encoded by 1159028.3.88.peg.
- ATP + proton + Nicotinate D-ribonucleotide → Deamino-NAD+ + Diphosphate in the cytoplasm. Nicotinate-Nucleotide Adenylyltransferase (EC 2.7.7.1, 2.7.7.18), encoded by 1159028.3.1652_4.peg.
- ATP + Deamino-NAD+ + Ammonium → AMP + proton + Nicotinamide adenine dinucleotide + Diphosphate in the cytoplasm. NAD synthase (nh3) (EC 6.3.1.5, 6.3.5.1), encoded by 1159028.3.1318.peg.
- Deamino-NAD+ + Water ⇌ AMP + 2 proton + Nicotinate D-ribonucleotide in the cytoplasm. Deamino-NAD+ Nucleotidohydrolase (EC 3.6.1.9), encoded by WP_001937591.1.
- 5,6-Dimethylbenzimidazole + Nicotinate D-ribonucleotide → N1-(5-Phospho-alpha-D-ribosyl)-5,6-dimethylbenzimidazole + proton + Nicotinate in the cytoplasm. Nicotinate-nucleotide dimethylbenzimidazole phosphoribosyltransferase (EC 2.4.2.21), no gene assigned.
- proton + Nicotinate + 5-Phospho-alpha-D-ribose 1-diphosphate → Nicotinate D-ribonucleotide + Diphosphate in the cytoplasm. NAPRTase (EC 2.4.2.11), no gene assigned.
- Water + Nicotinate D-ribonucleotide → Nicotinate D-ribonucleoside + hydrogenphosphate in the cytoplasm. Nicotinate D-Ribonucleotide Phosphohydrolase (EC 3.1.3.-, 3.1.3.5), encoded by WP_001937458.1.
- proton + Nicotinate + alpha-D-Ribose 1-phosphate ⇌ Nicotinate D-ribonucleoside + hydrogenphosphate in the cytoplasm. nucleotide phosphatase (EC 2.4.2.1), encoded by HMPREF1400_RS08145 or WP_001937283.1.
- Water + Nicotinamide adenine dinucleotide → AMP + 2 proton + NMN in the cytoplasm. NAD diphosphatase (EC 3.6.1.22, 3.6.1.9), encoded by WP_001937591.1.
- ATP + proton + NMN → Nicotinamide adenine dinucleotide + Diphosphate in the cytoplasm. nicotinamide-nucleotide adenylyltransferase (EC 2.7.7.1, 2.7.7.18), encoded by HMPREF1400_RS08070.
- ADP + proton + NMN → ATP + N-Ribosylnicotinamide in the cytoplasm. NMN phosphatase (EC 3.1.3.2), encoded by HMPREF1400_RS06220.
- hydrogenphosphate + N-Ribosylnicotinamide ⇌ proton + Nicotinamide + alpha-D-Ribose 1-phosphate in the cytoplasm. Purine-Nucleoside Phosphorylase (EC 2.4.2.-, 2.4.2.1), encoded by HMPREF1400_RS08145 or WP_001937283.1.
- ATP + Nicotinamide adenine dinucleotide → ADP + proton + Nicotinamide adenine dinucleotide phosphate in the cytoplasm. NAD Kinase (EC 2.7.1.23), encoded by HMPREF1400_RS04590.
- dTTP + Nicotinamide adenine dinucleotide → dTDP + proton + Nicotinamide adenine dinucleotide phosphate in the cytoplasm. NAD kinase (dTTP) (EC 2.7.1.23), encoded by HMPREF1400_RS04590.

Genes: WP_001937591.1, HMPREF1400_RS04590, 1159028.3.1318.peg, HMPREF1400_RS08070, HMPREF1400_RS06220, 1159028.3.1652_4.peg, 1159028.3.88.peg, HMPREF1400_RS08145, WP_001937283.1, WP_001937458.1, 1159028.3.87.peg